# O-Antigen nucleotide sugar biosynthesis - Chlamydia trachomatis L2/434/Bu(f)
KEGG pathway ctlf00541
Organism: Chlamydia trachomatis L2/434/Bu(f) (Prokaryotes > Bacteria > Chlamydiota > Chlamydia)
Derived from the reference map by orthology, which does not show that the pathway is active here.
Class: Metabolism > Glycan biosynthesis and metabolism

Reactions
* N-Acetyl-alpha-D-glucosamine 1-phosphate => UDP-N-acetyl-alpha-D-glucosamine. UTP + N-Acetyl-alpha-D-glucosamine 1-phosphate <=> Diphosphate + UDP-N-acetyl-alpha-D-glucosamine (R00416, EC 2.7.7.23). Catalysed by bifunctional UDP-N-acetylglucosamine pyrophosphorylase / glucosamine-1-phosphate N-acetyltransferase: CTLFINAL_04665.

Other genes on the map
* CTLFINAL_02860: phosphoglucomutase [K01840; EC 5.4.2.8]
